A KEGG organism pathway
Organism: Actinoplanes sp. N902-109 (Prokaryotes > Bacteria > Actinomycetota > Actinoplanes)
Projected from a reference pathway through KEGG orthologs, so not all of it need apply to this organism.

Reactions:
Formaldehyde => Formate. Formaldehyde + NAD+ + H2O <=> Formate + NADH + H+ (R00604, EC 1.2.1.46). Catalysed by glutathione-independent formaldehyde dehydrogenase: L083_3295.
Chloroacetaldehyde => Chloroacetic acid. Chloroacetaldehyde + NAD+ + H2O <=> Chloroacetic acid + NADH + H+ (R05286, EC 1.2.1.3). Catalysed by aldehyde dehydrogenase (NAD+): L083_7506, L083_7403.
Chloroacetic acid => Glycolate. Chloroacetic acid + H2O <=> Glycolate + Hydrochloric acid (R05287, EC 3.8.1.2, 3.8.1.3). Catalysed by 2-haloacid dehalogenase: L083_3945; haloacetate dehalogenase: L083_4527.
trans-3-Chloro-2-propene-1-ol => trans-3-Chloroallyl aldehyde. trans-3-Chloro-2-propene-1-ol + NAD+ <=> trans-3-Chloroallyl aldehyde + NADH + H+ (R05233, EC 1.1.1.1). Catalysed by S-(hydroxymethyl)glutathione dehydrogenase / alcohol dehydrogenase: L083_3613; acetaldehyde dehydrogenase / alcohol dehydrogenase: L083_3437; alcohol dehydrogenase, propanol-preferring: L083_3461.
trans-3-Chloroallyl aldehyde => trans-3-Chloroacrylic acid. trans-3-Chloroallyl aldehyde + H2O <=> trans-3-Chloroacrylic acid + 2 H+ (R05237, EC 1.2.1.3). Catalysed by aldehyde dehydrogenase (NAD+): L083_7506, L083_7403.
cis-3-Chloro-2-propene-1-ol => cis-3-Chloroallyl aldehyde. cis-3-Chloro-2-propene-1-ol + NAD+ <=> cis-3-Chloroallyl aldehyde + NADH + H+ (R05234, EC 1.1.1.1). Catalysed by S-(hydroxymethyl)glutathione dehydrogenase / alcohol dehydrogenase: L083_3613; acetaldehyde dehydrogenase / alcohol dehydrogenase: L083_3437; alcohol dehydrogenase, propanol-preferring: L083_3461.
cis-3-Chloroallyl aldehyde => cis-3-Chloroacrylic acid. cis-3-Chloroallyl aldehyde + H2O <=> cis-3-Chloroacrylic acid + 2 H+ (R05238, EC 1.2.1.3). Catalysed by aldehyde dehydrogenase (NAD+): L083_7506, L083_7403.

The pathway described above: Chloroalkane and chloroalkene degradation - Actinoplanes sp. N902-109
KEGG pathway actn00625
Class: Metabolism > Xenobiotics biodegradation and metabolism
